Path2Models BMID000000142790: Citrate cycle (TCA cycle)
Organism: Enterococcus faecium NRRL B-2354
16 reactions and 12 genes.
The model assigns no subsystems; reactions are grouped by the KEGG pathway of their KEGG reaction, so a group may be only a fragment of its pathway. Arrows are two-way because the pipeline did not curate directions.

1. Succinate:ubiquinone oxidoreductase (MNXR35686_i), EC 1.3.5.1
   succinate(2-) + Ubiquinone <-> Ubiquinol + fumarate(2-)  (intracellular)
   Genes: M7W_852

2. pyruvate:thiamin diphosphate acetaldehydetransferase (decarboxylating) (MNXR59103_i), EC 1.2.4.1, 2.2.1.6, 4.1.1.1
   H(+) + H(+) + pyruvate + Thiamine diphosphate <-> CO(2) + 2-Hydroxyethyl-ThPP  (intracellular)
   Genes: M7W_1723 or M7W_1724 or M7W_1128 or M7W_1725 or M7W_1726

3. R03270 (MNXR59470_i), EC 1.2.4.1
   H(+) + [Dihydrolipoyllysine-residue acetyltransferase] S-acetyldihydrolipoyllysine + Thiamine diphosphate <-> 2-Hydroxyethyl-ThPP + Enzyme N6-(lipoyl)lysine  (intracellular)
   Genes: M7W_1723 or M7W_1724 or M7W_1725 or M7W_1726

4. enzyme N6-(dihydrolipoyl)lysine:NAD+ oxidoreductase (MNXR60456_i), EC 1.8.1.4
   H(+) + NADH(2-) + Enzyme N6-(lipoyl)lysine <-> dihydrolipoylprotein + NAD(+)  (intracellular)
   Genes: M7W_1726 or M7W_1723 or M7W_1724 or M7W_1725

5. acetyl-CoA:enzyme N6-(dihydrolipoyl)lysine S-acetyltransferase (MNXR15075_i), EC 2.3.1.12
   dihydrolipoylprotein + acetyl-CoA(4-) <-> CoA + [Dihydrolipoyllysine-residue acetyltransferase] S-acetyldihydrolipoyllysine  (intracellular)
   Genes: M7W_1725 or M7W_1723 or M7W_1724 or M7W_1726

6. succinyl-CoA:enzyme N6-(dihydrolipoyl)lysine S-succinyltransferase (MNXR15076_i), EC 2.3.1.61
   dihydrolipoylprotein + succinyl-CoA(5-) <-> CoA + [Dihydrolipoyllysine-residue succinyltransferase] S-succinyldihydrolipoyllysine  (intracellular)
   Genes: M7W_1726

7. R03316 (MNXR59473_i), EC 1.2.4.2
   [Dihydrolipoyllysine-residue succinyltransferase] S-succinyldihydrolipoyllysine + Thiamine diphosphate <-> 3-Carboxy-1-hydroxypropyl-ThPP + Enzyme N6-(lipoyl)lysine  (intracellular)
   Genes: M7W_1726

8. R00621 (MNXR59171_i), EC 1.2.4.2
   2 H(+) + 2-oxoglutarate + Thiamine diphosphate <-> CO(2) + 3-Carboxy-1-hydroxypropyl-ThPP  (intracellular)
   Genes: M7W_1726

9. ATP:oxaloacetate carboxy-lyase (transphosphorylating;phosphoenolpyruvate-forming) (MNXR4383_i), EC 4.1.1.49
   CO(2) + ADP + phosphoenolpyruvate <-> ATP + oxaloacetate  (intracellular)
   Genes: M7W_668

10. Pyruvate:carbon-dioxide ligase (ADP-forming) (MNXR4112_i), EC 6.4.1.1
   pyruvate + ATP + bicarbonate <-> H(+) + oxaloacetate + ADP + phosphate  (intracellular)
   Genes: M7W_1733

11. GTP:oxaloacetate carboxy-lyase (adding GTP;phosphoenolpyruvate-forming) (MNXR55831_i), EC 4.1.1.32
   H(+) + oxaloacetate + GTP <-> CO(2) + GDP(2-) + phosphoenolpyruvate  (intracellular)
   Genes: M7W_668

12. pyruvate:ferredoxin 2-oxidoreductase (CoA-acetylating) (MNXR56605_i), EC 1.2.7.-, 1.2.7.1
   H(+) + CO(2) + reduced ferredoxin + acetyl-CoA(4-) <-> CoA + oxidized ferredoxin + pyruvate  (intracellular)
   Genes: M7W_1723 or M7W_1724 or M7W_1725 or M7W_1726 or M7W_1240

13. 2-oxoglutarate:ferredoxin oxidoreductase (decarboxylating) (MNXR3972_i), EC 1.2.7.3
   2 H(+) + CO(2) + 2 reduced ferredoxin + succinyl-CoA(5-) <-> CoA + 2 oxidized ferredoxin + 2-oxoglutarate  (intracellular)
   Genes: M7W_1726

14. ITP:oxaloacetate carboxy-lyase (adding ITP; phosphoenolpyruvate-forming) (MNXR57656_i), EC 4.1.1.32, 4.1.1.49
   H(+) + CO(2) + phosphoenolpyruvate + IDP <-> ITP(3-) + oxaloacetate  (intracellular)
   Genes: M7W_668

15. acetyl-CoA:oxaloacetate C-acetyltransferase (thioester-hydrolysing) (MNXR1298_i), EC 2.3.3.1, 2.3.3.3, 4.1.3.7
   H2O + acetyl-CoA(4-) + oxaloacetate <-> H(+) + CoA + citrate  (intracellular)
   Genes: M7W_157 or M7W_158 or M7W_159

16. acetyl-CoA:oxaloacetate C-acetyltransferase [(pro-S)-carboxymethyl-forming, ADP-phosphorylating] (MNXR389_i), EC 2.3.3.8, 4.1.3.6
   CoA + citrate + ATP <-> acetyl-CoA(4-) + oxaloacetate + ADP + phosphate  (intracellular)
   Genes: M7W_157 or M7W_158 or M7W_159